SRR9205657.asm1 (Gibbons-Lab/2021_microbiome_course_data): Aromatic Compound degradation
Organism: an organism or community that the file does not name
4 reactions and 2 genes.
The model file names no subsystems; reactions are grouped by the subsystem or pathway that their identifiers have in BiGG, VMH, KEGG or MetaCyc, so a group may be only a fragment of its pathway.

reaction | equation | compartment | EC | gene rule | PMID
Benzoate CoA ligase | ATP + Benzoate + CoA + 4 H+ -> AMP + Benzoyl-CoA + Diphosphate | cytosol | 6.2.1.25 | k141_128_50 | -
Succinyl:benzoate CoA transferase | Benzoate + 4 H+ + Succinyl-CoA <-> Benzoyl-CoA + Succinate | cytosol | - | k141_123_83 | -
Succinyl:4-hydroxybenzoate CoA transferase | 4-Hydroxybenzoate + Succinyl-CoA <-> 4 hydroxybenoyl CoA + Succinate | cytosol | - | k141_123_83 | -
4-hydroxybenzoate--coenzyme A ligase | 4-Hydroxybenzoate + ATP + CoA -> 4 hydroxybenoyl CoA + AMP + Diphosphate | cytosol | 6.2.1.27 | k141_128_50 | -

Genes: k141_128_50, k141_123_83